D-Glutamine and D-glutamate metabolism in Moraxella catarrhalis RH4
Subsystem of 749219.3 (emmamglass/PATHGENN), a genome-scale metabolic model of Moraxella catarrhalis RH4. It holds 3 reactions and 5 genes.
The model file names no subsystems; reactions are grouped by the subsystem or pathway that their identifiers have in BiGG, VMH, KEGG or MetaCyc, so a group may be only a fragment of its pathway.
The model names genes by KEGG entries, such as pbf:CFX0092_A0866. These are probably homologs, not this organism's own genes.

1. UDP-N-acetylmuramate:L-alanine ligase (ADP-forming), EC 6.3.2.8
   L-Alanine + UDP-MurNAc + ATP → UDP-N-acetylmuramoyl-L-alanine + ADP + Phosphate + H+  (cytosol)
   Genes: pbf:CFX0092_A0866 or mcg:GL4_0392 or mct:MCR_0283

2. UDP-N-acetylmuramoyl-L-alanine:D-glutamate ligase(ADP-forming), EC 6.3.2.9
   D-Glutamate + UDP-N-acetylmuramoyl-L-alanine + ATP → UDP-N-acetylmuramoyl-L-alanyl-D-glutamate + ADP + Phosphate + H+  (cytosol)
   Genes: mct:MCR_1537

3. Glutamate Racemase, EC 5.1.1.3
   L-Glutamate ⇌ D-Glutamate  (cytosol)
   Genes: mct:MCR_0194

Genes: pbf:CFX0092_A0866, mcg:GL4_0392, mct:MCR_0283, mct:MCR_1537, mct:MCR_0194